A KEGG organism pathway
Organism: Flavobacterium ammoniigenes (Prokaryotes > Bacteria > Bacteroidota > Flavobacterium)
Derived from the reference map by orthology, which does not show that the pathway is active here.

Reaction sequence 1
1. L-Glutamate => L-Glutamyl-tRNA(Glu). tRNA(Glu) + L-Glutamate + ATP <=> L-Glutamyl-tRNA(Glu) + Diphosphate + AMP (R05578, EC 6.1.1.17). Catalysed by glutamyl-tRNA synthetase: gltX (GENT5_05690).
2. L-Glutamyl-tRNA(Glu) => (S)-4-Amino-5-oxopentanoate. L-Glutamyl-tRNA(Glu) + NADPH + H+ <=> (S)-4-Amino-5-oxopentanoate + tRNA(Glu) + NADP+ (R04109, EC 1.2.1.70). Catalysed by glutamyl-tRNA reductase: hemA (GENT5_05010).
3. (S)-4-Amino-5-oxopentanoate => 5-Aminolevulinate. 5-Aminolevulinate <=> (S)-4-Amino-5-oxopentanoate (R02272, EC 5.4.3.8). Catalysed by glutamate-1-semialdehyde 2,1-aminomutase: hemL (GENT5_00510).
4. 5-Aminolevulinate => Porphobilinogen. 2 5-Aminolevulinate <=> Porphobilinogen + 2 H2O (R00036, EC 4.2.1.24). Catalysed by porphobilinogen synthase: hemB (GENT5_04940).
5. Porphobilinogen => Hydroxymethylbilane. 4 Porphobilinogen + H2O <=> Hydroxymethylbilane + 4 Ammonia (R00084, EC 2.5.1.61). Catalysed by hydroxymethylbilane synthase: hemC (GENT5_05000).
6. Hydroxymethylbilane => Uroporphyrinogen III. Hydroxymethylbilane <=> Uroporphyrinogen III + H2O (R03165, EC 4.2.1.75). Catalysed by uroporphyrinogen-III synthase: GENT5_03370, hemD (GENT5_04990).
7. Uroporphyrinogen III => Coproporphyrinogen III. Uroporphyrinogen III <=> Coproporphyrinogen III + 4 CO2 (R03197, EC 4.1.1.37). Catalysed by uroporphyrinogen decarboxylase: hemE (GENT5_04980).
8. Coproporphyrinogen III => Protoporphyrinogen IX. Coproporphyrinogen III + Oxygen <=> Protoporphyrinogen IX + 2 CO2 + 2 H2O (R03220, EC 1.3.3.3). Catalysed by coproporphyrinogen III oxidase: hemF (GENT5_04960). Alternatively: Coproporphyrinogen III + 2 S-Adenosyl-L-methionine <=> Protoporphyrinogen IX + 2 CO2 + 2 L-Methionine + 2 5'-Deoxyadenosine (R06895, EC 1.3.98.3). Catalysed by oxygen-independent coproporphyrinogen III oxidase: hemN (GENT5_12760).
9. Protoporphyrinogen IX => Protoporphyrin. Protoporphyrinogen IX + 3 Acceptor <=> Protoporphyrin + 3 Reduced acceptor (R12605, EC 1.3.99.-). Catalysed by protoporphyrinogen IX oxidase: GENT5_05040.
10. Protoporphyrin => Heme. Protoporphyrin + Fe2+ <=> Heme + 2 H+ (R00310, EC 4.98.1.1). Catalysed by protoporphyrin/coproporphyrin ferrochelatase: hemH (GENT5_05030).

Reaction sequence 2
1. UMP <=> UDP. ATP + UMP <=> ADP + UDP (R00158, EC 2.7.4.22). Catalysed by uridylate kinase: pyrH (GENT5_03450).
2. UDP <=> UTP. ATP + UDP <=> ADP + UTP (R00156, EC 2.7.4.6). Catalysed by nucleoside-diphosphate kinase: ndk (GENT5_12290).
3. UTP => CTP. ATP + UTP + Ammonia <=> ADP + Orthophosphate + CTP (R00571, EC 6.3.4.2). Catalysed by CTP synthase: pyrG (GENT5_19430). Alternatively: ATP + UTP + L-Glutamine + H2O <=> ADP + Orthophosphate + CTP + L-Glutamate (R00573, EC 6.3.4.2). Catalysed by CTP synthase: pyrG.
4. CTP <=> CDP. ATP + CDP <=> ADP + CTP (R00570, EC 2.7.4.6). Catalysed by nucleoside-diphosphate kinase: ndk.

Reaction sequence 3
1. Pantothenate => D-4'-Phosphopantothenate. ATP + Pantothenate <=> ADP + D-4'-Phosphopantothenate (R03018, EC 2.7.1.33). Catalysed by type III pantothenate kinase: coaX (GENT5_08170).
2. D-4'-Phosphopantothenate => (R)-4'-Phosphopantothenoyl-L-cysteine. CTP + D-4'-Phosphopantothenate + L-Cysteine <=> CMP + Diphosphate + (R)-4'-Phosphopantothenoyl-L-cysteine (R04231, EC 6.3.2.5). Catalysed by phosphopantothenoylcysteine decarboxylase / phosphopantothenate---cysteine ligase: coaBC (GENT5_14950).
3. (R)-4'-Phosphopantothenoyl-L-cysteine => Pantetheine 4'-phosphate. (R)-4'-Phosphopantothenoyl-L-cysteine <=> Pantetheine 4'-phosphate + CO2 (R03269, EC 4.1.1.36). Catalysed by phosphopantothenoylcysteine decarboxylase / phosphopantothenate---cysteine ligase: coaBC.
4. Pantetheine 4'-phosphate => Dephospho-CoA. ATP + Pantetheine 4'-phosphate <=> Diphosphate + Dephospho-CoA (R03035, EC 2.7.7.3). Catalysed by pantetheine-phosphate adenylyltransferase: coaD (GENT5_18230).
5. Dephospho-CoA => CoA. ATP + Dephospho-CoA <=> ADP + CoA (R00130, EC 2.7.1.24). Catalysed by dephospho-CoA kinase: coaE (GENT5_15000).

Reaction sequence 4
1. Pimeloyl-[acyl-carrier protein] => 8-Amino-7-oxononanoate. Pimeloyl-[acyl-carrier protein] + L-Alanine <=> 8-Amino-7-oxononanoate + Acyl-carrier protein + CO2 (R10124, EC 2.3.1.47). Catalysed by 8-amino-7-oxononanoate synthase: bioF (GENT5_06890).
2. New starting compound: Pimeloyl-CoA => 8-Amino-7-oxononanoate. Pimeloyl-CoA + L-Alanine <=> 8-Amino-7-oxononanoate + CoA + CO2 (R03210, EC 2.3.1.47). Catalysed by 8-amino-7-oxononanoate synthase: bioF.
3. 8-Amino-7-oxononanoate => 7,8-Diaminononanoate. S-Adenosyl-L-methionine + 8-Amino-7-oxononanoate <=> S-Adenosyl-4-methylthio-2-oxobutanoate + 7,8-Diaminononanoate (R03231, EC 2.6.1.62). Catalysed by adenosylmethionine---8-amino-7-oxononanoate aminotransferase: bioA (GENT5_06910).
4. 7,8-Diaminononanoate => Dethiobiotin. ATP + 7,8-Diaminononanoate + CO2 <=> ADP + Orthophosphate + Dethiobiotin (R03182, EC 6.3.3.3). Catalysed by dethiobiotin synthetase: bioD (GENT5_06900).
5. Dethiobiotin => Biotin. Dethiobiotin + Sulfur donor + 2 S-Adenosyl-L-methionine + 2 e- + 2 H+ <=> Biotin + 2 L-Methionine + 2 5'-Deoxyadenosine (R01078, EC 2.8.1.6). Catalysed by biotin synthase: bioB (GENT5_06950).

Reaction sequence 5
1. IMP => N6-(1,2-Dicarboxyethyl)-AMP. GTP + IMP + L-Aspartate <=> GDP + Orthophosphate + N6-(1,2-Dicarboxyethyl)-AMP (R01135, EC 6.3.4.4). Catalysed by adenylosuccinate synthase: purA (GENT5_19860).
2. N6-(1,2-Dicarboxyethyl)-AMP => AMP. N6-(1,2-Dicarboxyethyl)-AMP <=> Fumarate + AMP (R01083, EC 4.3.2.2). Catalysed by adenylosuccinate lyase: purB (GENT5_18620).
3. AMP => ADP. ATP + AMP <=> 2 ADP (R00127, EC 2.7.4.3). Catalysed by adenylate kinase: adk (GENT5_09510).
4. ADP => ATP. ATP + NDP <=> ADP + Nucleoside triphosphate (R00331, EC 2.7.4.6). Catalysed by nucleoside-diphosphate kinase: ndk.

Reaction sequence 6
1. Octanoyl-[acp] => [Lipoyl-carrier protein E2]-N6-octanoyl-L-lysine. Octanoyl-[acp] + Lipoyl-carrier protein E2 <=> [Lipoyl-carrier protein E2]-N6-octanoyl-L-lysine + Acyl-carrier protein (R12427, EC 2.3.1.181). Catalysed by lipoyl(octanoyl) transferase: lipB (GENT5_00450).
2. [Lipoyl-carrier protein E2]-N6-octanoyl-L-lysine => Enzyme N6-(dihydrolipoyl)lysine. [Lipoyl-carrier protein E2]-N6-octanoyl-L-lysine + [Fe-S] cluster scaffold protein carrying a [4Fe-4S]2+ cluster + 2 S-Adenosyl-L-methionine + 2 Reduced [2Fe-2S] ferredoxin + 8 H+ <=> Enzyme N6-(dihydrolipoyl)lysine + [Fe-S] cluster scaffold protein + 2 Hydrogen sulfide + 4 Fe2+ + 2 L-Methionine + 2 5'-Deoxyadenosine + 2 Oxidized [2Fe-2S] ferredoxin (R12423, EC 2.8.1.8). Catalysed by lipoyl synthase: lipA (GENT5_10810).
3. From the substrate of step 1: Octanoyl-[acp] => [Glycine cleavage system H]-N6-octanoyl-L-lysine. Octanoyl-[acp] + Glycine cleavage system H <=> [Glycine cleavage system H]-N6-octanoyl-L-lysine + Acyl-carrier protein (R12428, EC 2.3.1.181). Catalysed by lipoyl(octanoyl) transferase: lipB.
4. [Glycine cleavage system H]-N6-octanoyl-L-lysine => Dihydrolipoylprotein. [Glycine cleavage system H]-N6-octanoyl-L-lysine + [Fe-S] cluster scaffold protein carrying a [4Fe-4S]2+ cluster + 2 S-Adenosyl-L-methionine + 2 Reduced [2Fe-2S] ferredoxin + 8 H+ <=> Dihydrolipoylprotein + [Fe-S] cluster scaffold protein + 2 Hydrogen sulfide + 4 Fe2+ + 2 L-Methionine + 2 5'-Deoxyadenosine + 2 Oxidized [2Fe-2S] ferredoxin (R12424, EC 2.8.1.8). Catalysed by lipoyl synthase: lipA.

Reaction sequence 7 (genes listed for only part of it)
1. GTP => 2,5-Diamino-6-(5-phospho-D-ribosylamino)pyrimidin-4(3H)-one. GTP + 4 H2O <=> Formate + 2,5-Diamino-6-(5-phospho-D-ribosylamino)pyrimidin-4(3H)-one + 2 Orthophosphate (R00425, EC 3.5.4.25). Catalysed by 3,4-dihydroxy 2-butanone 4-phosphate synthase / GTP cyclohydrolase II: ribBA (GENT5_14350).
2. 2,5-Diamino-6-(5-phospho-D-ribosylamino)pyrimidin-4(3H)-one => 5-Amino-6-(5'-phosphoribosylamino)uracil. 2,5-Diamino-6-(5-phospho-D-ribosylamino)pyrimidin-4(3H)-one + H2O <=> 5-Amino-6-(5'-phosphoribosylamino)uracil + Ammonia (R03459, EC 3.5.4.26). Catalysed by diaminohydroxyphosphoribosylaminopyrimidine deaminase / 5-amino-6-(5-phosphoribosylamino)uracil reductase: ribD (GENT5_20060).
3. 5-Amino-6-(5'-phosphoribosylamino)uracil => 5-Amino-6-(5'-phospho-D-ribitylamino)uracil. 5-Amino-6-(5'-phospho-D-ribitylamino)uracil + NADP+ <=> 5-Amino-6-(5'-phosphoribosylamino)uracil + NADPH + H+ (R03458, EC 1.1.1.193). Catalysed by diaminohydroxyphosphoribosylaminopyrimidine deaminase / 5-amino-6-(5-phosphoribosylamino)uracil reductase: ribD.
4. 5-Amino-6-(5'-phospho-D-ribitylamino)uracil => 5-Amino-6-(1-D-ribitylamino)uracil. Reaction R07280. No gene is listed for this step.
5. New starting compound: D-Ribulose 5-phosphate => L-3,4-Dihydroxybutan-2-one 4-phosphate. D-Ribulose 5-phosphate <=> L-3,4-Dihydroxybutan-2-one 4-phosphate + Formate (R07281, EC 4.1.99.12). Catalysed by 3,4-dihydroxy 2-butanone 4-phosphate synthase / GTP cyclohydrolase II: ribBA.
6. 5-Amino-6-(1-D-ribitylamino)uracil + L-3,4-Dihydroxybutan-2-one 4-phosphate => 6,7-Dimethyl-8-(D-ribityl)lumazine. 5-Amino-6-(1-D-ribitylamino)uracil + L-3,4-Dihydroxybutan-2-one 4-phosphate <=> 6,7-Dimethyl-8-(D-ribityl)lumazine + 2 H2O + Orthophosphate (R04457, EC 2.5.1.78). Catalysed by 6,7-dimethyl-8-ribityllumazine synthase: ribH (GENT5_10890).
7. 6,7-Dimethyl-8-(D-ribityl)lumazine => Riboflavin. 2 6,7-Dimethyl-8-(D-ribityl)lumazine <=> Riboflavin + 5-Amino-6-(1-D-ribitylamino)uracil (R00066, EC 2.5.1.9). Catalysed by riboflavin synthase: ribE (GENT5_03880).
8. Riboflavin => FMN. ATP + Riboflavin <=> ADP + FMN (R00549, EC 2.7.1.26). Catalysed by riboflavin kinase / FMN adenylyltransferase: ribF (GENT5_06960).
9. FMN => FAD. ATP + FMN <=> Diphosphate + FAD (R00161, EC 2.7.7.2). Catalysed by riboflavin kinase / FMN adenylyltransferase: ribF.

Reaction sequence 8 (genes listed for only part of it)
1. Chorismate <=> Isochorismate. Reaction R01717. No gene is listed for this step.
2. Isochorismate => 2-Succinyl-5-enolpyruvyl-6-hydroxy-3-cyclohexene-1-carboxylate. Isochorismate + 2-Oxoglutarate <=> 2-Succinyl-5-enolpyruvyl-6-hydroxy-3-cyclohexene-1-carboxylate + CO2 (R08165, EC 2.2.1.9). Catalysed by 2-succinyl-5-enolpyruvyl-6-hydroxy-3-cyclohexene-1-carboxylate synthase: menD (GENT5_15330).
3. 2-Succinyl-5-enolpyruvyl-6-hydroxy-3-cyclohexene-1-carboxylate => (1R,6R)-6-Hydroxy-2-succinylcyclohexa-2,4-diene-1-carboxylate. Reaction R08166. No gene is listed for this step.
4. (1R,6R)-6-Hydroxy-2-succinylcyclohexa-2,4-diene-1-carboxylate => 2-Succinylbenzoate. 2-Succinylbenzoate + H2O <=> (1R,6R)-6-Hydroxy-2-succinylcyclohexa-2,4-diene-1-carboxylate (R04031, EC 4.2.1.113). Catalysed by o-succinylbenzoate synthase: menC (GENT5_13650).
5. 2-Succinylbenzoate => 2-Succinylbenzoyl-CoA. ATP + 2-Succinylbenzoate + CoA <=> AMP + Diphosphate + 2-Succinylbenzoyl-CoA (R04030, EC 6.2.1.26). Catalysed by o-succinylbenzoate---CoA ligase: menE (GENT5_13720).
6. 2-Succinylbenzoyl-CoA => 1,4-Dihydroxy-2-naphthoyl-CoA. 2-Succinylbenzoyl-CoA <=> 1,4-Dihydroxy-2-naphthoyl-CoA + H2O (R07263, EC 4.1.3.36). Catalysed by naphthoate synthase: menB (GENT5_13620).
7. 1,4-Dihydroxy-2-naphthoyl-CoA => 1,4-Dihydroxy-2-naphthoate. 1,4-Dihydroxy-2-naphthoyl-CoA + H2O <=> 1,4-Dihydroxy-2-naphthoate + CoA (R07262, EC 3.1.2.28). Catalysed by 1,4-dihydroxy-2-naphthoyl-CoA hydrolase: GENT5_13230.
8. 1,4-Dihydroxy-2-naphthoate + all-trans-Polyprenyl diphosphate => Demethylmenaquinol. all-trans-Polyprenyl diphosphate + 1,4-Dihydroxy-2-naphthoate <=> Demethylmenaquinol + Diphosphate + CO2 (R10757, EC 2.5.1.74). Catalysed by 1,4-dihydroxy-2-naphthoate polyprenyltransferase: menA (GENT5_13630).
9. Demethylmenaquinol => Menaquinol. Demethylmenaquinol + S-Adenosyl-L-methionine <=> Menaquinol + S-Adenosyl-L-homocysteine (R09736, EC 2.1.1.163). Catalysed by demethylmenaquinone methyltransferase / 2-methoxy-6-polyprenyl-1,4-benzoquinol methylase: menG (GENT5_08450).

Reaction sequence 9 (genes listed for only part of it)
1. L-Glutamyl-tRNA(Glu) => (S)-4-Amino-5-oxopentanoate. Reaction R04109 (hemA), as in step 2 of reaction sequence 1.
2. (S)-4-Amino-5-oxopentanoate => 5-Aminolevulinate. Reaction R02272 (hemL), as in step 3 of reaction sequence 1.
3. 5-Aminolevulinate => Porphobilinogen. Reaction R00036 (hemB), as in step 4 of reaction sequence 1.
4. Porphobilinogen => Hydroxymethylbilane. Reaction R00084 (hemC), as in step 5 of reaction sequence 1.
5. Hydroxymethylbilane => Uroporphyrinogen III. Reaction R03165 (GENT5_03370, hemD), as in step 6 of reaction sequence 1.
6. Uroporphyrinogen III => Precorrin 2. 2 S-Adenosyl-L-methionine + Uroporphyrinogen III <=> 2 S-Adenosyl-L-homocysteine + Precorrin 2 (R03194, EC 2.1.1.107). Catalysed by uroporphyrin-III C-methyltransferase: GENT5_08710.
7. Precorrin 2 => Sirohydrochlorin. Precorrin 2 + NAD+ <=> Sirohydrochlorin + NADH + H+ (R03947, EC 1.3.1.76). Catalysed by precorrin-2 dehydrogenase: GENT5_08720.
8. Sirohydrochlorin => Siroheme. Reaction R02864. No gene is listed for this step.

Reaction sequence 10 (genes listed for only part of it)
1. GTP => 2,5-Diamino-6-(5-phospho-D-ribosylamino)pyrimidin-4(3H)-one. Reaction R00425 (ribBA), as in step 1 of reaction sequence 7.
2. 2,5-Diamino-6-(5-phospho-D-ribosylamino)pyrimidin-4(3H)-one => Dihydroneopterin phosphate. Reaction R11072. No gene is listed for this step.
3. Dihydroneopterin phosphate => 7,8-Dihydroneopterin. Reaction R04621. No gene is listed for this step.
4. 7,8-Dihydroneopterin => 6-(Hydroxymethyl)-7,8-dihydropterin. 7,8-Dihydroneopterin <=> Glycolaldehyde + 6-(Hydroxymethyl)-7,8-dihydropterin (R03504, EC 4.1.2.25). Catalysed by 7,8-dihydroneopterin aldolase/epimerase/oxygenase: folB (GENT5_05640).
5. 6-(Hydroxymethyl)-7,8-dihydropterin => 6-Hydroxymethyl-7,8-dihydropterin diphosphate. Reaction R03503. No gene is listed for this step.
6. From the product of step 4: 6-(Hydroxymethyl)-7,8-dihydropterin => Dihydropteroate. 6-(Hydroxymethyl)-7,8-dihydropterin + 4-Aminobenzoate <=> Dihydropteroate + H2O (R03066, EC 2.5.1.15). Catalysed by dihydropteroate synthase: folP (GENT5_14770).
7. From the product of step 5: 6-Hydroxymethyl-7,8-dihydropterin diphosphate => Dihydropteroate. 6-Hydroxymethyl-7,8-dihydropterin diphosphate + 4-Aminobenzoate <=> Diphosphate + Dihydropteroate (R03067, EC 2.5.1.15). Catalysed by dihydropteroate synthase: folP.
8. Dihydropteroate => Dihydrofolate. ATP + Dihydropteroate + L-Glutamate <=> ADP + Orthophosphate + Dihydrofolate (R02237, EC 6.3.2.12, 6.3.2.17). Catalysed by dihydrofolate synthase / folylpolyglutamate synthase: folC (GENT5_09300).
9. Dihydrofolate <=> Tetrahydrofolate. Tetrahydrofolate + NAD+ <=> Dihydrofolate + NADH + H+ (R00936, EC 1.5.1.3). Catalysed by dihydrofolate reductase: dfrA (GENT5_08460). Alternatively: Tetrahydrofolate + NADP+ <=> Dihydrofolate + NADPH + H+ (R00939, EC 1.5.1.3). Catalysed by dihydrofolate reductase: dfrA.

Reaction sequence 11 (genes listed for only part of it)
1. L-Tryptophan => L-Formylkynurenine. L-Tryptophan + Oxygen <=> L-Formylkynurenine (R00678, EC 1.13.11.11). Catalysed by tryptophan 2,3-dioxygenase: GENT5_04480.
2. L-Formylkynurenine => L-Kynurenine. Reaction R01959. No gene is listed for this step.
3. L-Kynurenine => 3-Hydroxy-L-kynurenine. L-Kynurenine + Oxygen + NADPH + H+ <=> 3-Hydroxy-L-kynurenine + NADP+ + H2O (R01960, EC 1.14.13.9). Catalysed by kynurenine 3-monooxygenase: kmo (GENT5_08900).
4. 3-Hydroxy-L-kynurenine => 3-Hydroxyanthranilate. 3-Hydroxy-L-kynurenine + H2O <=> 3-Hydroxyanthranilate + L-Alanine (R02668, EC 3.7.1.3). Catalysed by kynureninase: kynU (GENT5_08870).
5. 3-Hydroxyanthranilate => 2-Amino-3-carboxymuconate semialdehyde. 3-Hydroxyanthranilate + Oxygen <=> 2-Amino-3-carboxymuconate semialdehyde (R02665, EC 1.13.11.6). Catalysed by 3-hydroxyanthranilate 3,4-dioxygenase: haaO (GENT5_06420).
6. 2-Amino-3-carboxymuconate semialdehyde => Quinolinate. Quinolinate + H2O <=> 2-Amino-3-carboxymuconate semialdehyde (R04293). Non-enzymatic.
7. Quinolinate => Nicotinate D-ribonucleotide. Nicotinate D-ribonucleotide + Diphosphate + CO2 <=> Quinolinate + 5-Phospho-alpha-D-ribose 1-diphosphate (R03348, EC 2.4.2.19). Catalysed by nicotinate-nucleotide pyrophosphorylase (carboxylating): nadC (GENT5_14800).
8. Nicotinate D-ribonucleotide => Deamino-NAD+. ATP + Nicotinate D-ribonucleotide <=> Diphosphate + Deamino-NAD+ (R03005, EC 2.7.7.18). Catalysed by nicotinate-nucleotide adenylyltransferase: nadD (GENT5_06630).
9. Deamino-NAD+ => NAD+. ATP + Deamino-NAD+ + Ammonia <=> AMP + Diphosphate + NAD+ (R00189, EC 6.3.1.5). Catalysed by NAD+ synthase: nadE (GENT5_01540).

Reaction sequence 12
1. L-Glutamine => Carbamoyl phosphate. 2 ATP + L-Glutamine + HCO3- + H2O <=> 2 ADP + Orthophosphate + L-Glutamate + Carbamoyl phosphate (R00575, EC 6.3.5.5). Catalysed by carbamoyl-phosphate synthase large subunit: carB (GENT5_11490); carbamoyl-phosphate synthase small subunit: carA (GENT5_09950).
2. Carbamoyl phosphate => N-Carbamoyl-L-aspartate. Carbamoyl phosphate + L-Aspartate <=> Orthophosphate + N-Carbamoyl-L-aspartate (R01397, EC 2.1.3.2). Catalysed by aspartate carbamoyltransferase catalytic subunit: pyrB (GENT5_16640).
3. N-Carbamoyl-L-aspartate => (S)-Dihydroorotate. (S)-Dihydroorotate + H2O <=> N-Carbamoyl-L-aspartate (R01993, EC 3.5.2.3). Catalysed by dihydroorotase: pyrC1_1 (GENT5_03340), pyrC1_2 (GENT5_13080), pyrC2 (GENT5_19060).
4. (S)-Dihydroorotate => Orotate. (S)-Dihydroorotate + Quinone <=> Orotate + Hydroquinone (R01868, EC 1.3.5.2). Catalysed by dihydroorotate dehydrogenase: pyrD (GENT5_18670).
5. Orotate + 5-Phospho-alpha-D-ribose 1-diphosphate => Orotidine 5'-phosphate. Orotidine 5'-phosphate + Diphosphate <=> Orotate + 5-Phospho-alpha-D-ribose 1-diphosphate (R01870, EC 2.4.2.10). Catalysed by orotate phosphoribosyltransferase: pyrE (GENT5_12920).
6. Orotidine 5'-phosphate => UMP. Orotidine 5'-phosphate <=> UMP + CO2 (R00965, EC 4.1.1.23). Catalysed by orotidine-5'-phosphate decarboxylase: pyrF (GENT5_19620).

Reaction sequence 13 (genes listed for only part of it)
1. L-Valine <=> 3-Methyl-2-oxobutanoic acid. L-Valine + 2-Oxoglutarate <=> 3-Methyl-2-oxobutanoic acid + L-Glutamate (R01214, EC 2.6.1.42). Catalysed by branched-chain amino acid aminotransferase: GENT5_11150, GENT5_13030.
2. 3-Methyl-2-oxobutanoic acid => 2-Dehydropantoate. 5,10-Methylenetetrahydrofolate + 3-Methyl-2-oxobutanoic acid + H2O <=> Tetrahydrofolate + 2-Dehydropantoate (R01226, EC 2.1.2.11). Catalysed by 3-methyl-2-oxobutanoate hydroxymethyltransferase: panB (GENT5_14630).
3. 2-Dehydropantoate => (R)-Pantoate. Reaction R02472. No gene is listed for this step.
4. New starting compound: L-Aspartate => beta-Alanine. L-Aspartate <=> beta-Alanine + CO2 (R00489, EC 4.1.1.11). Catalysed by aspartate 1-decarboxylase: panD (GENT5_06750).
5. (R)-Pantoate + beta-Alanine => Pantothenate. ATP + (R)-Pantoate + beta-Alanine <=> AMP + Diphosphate + Pantothenate (R02473, EC 6.3.2.1). Catalysed by pantoate--beta-alanine ligase: panC (GENT5_06760).

Reaction sequence 14 (genes listed for only part of it)
1. Tetrahydrofolate => 5,10-Methylenetetrahydrofolate. 5,10-Methylenetetrahydrofolate + Glycine + H2O <=> Tetrahydrofolate + L-Serine (R00945, EC 2.1.2.1). Catalysed by glycine hydroxymethyltransferase: glyA (GENT5_15130).
2. 5,10-Methylenetetrahydrofolate <=> 5,10-Methenyltetrahydrofolate. 5,10-Methylenetetrahydrofolate + NADP+ <=> 5,10-Methenyltetrahydrofolate + NADPH (R01220, EC 1.5.1.5). Catalysed by methylenetetrahydrofolate dehydrogenase (NADP+) / methenyltetrahydrofolate cyclohydrolase: folD (GENT5_10710).
3. 5,10-Methenyltetrahydrofolate <=> 10-Formyltetrahydrofolate. 5,10-Methenyltetrahydrofolate + H2O <=> 10-Formyltetrahydrofolate + H+ (R01655, EC 3.5.4.9). Catalysed by methylenetetrahydrofolate dehydrogenase (NADP+) / methenyltetrahydrofolate cyclohydrolase: folD.
4. 10-Formyltetrahydrofolate => Tetrahydrofolate. Reaction R00943. No gene is listed for this step.

Further reactions
  Malonyl-[acp] methyl ester => 3-Ketoglutaryl-[acp] methyl ester. Malonyl-[acp] methyl ester + Malonyl-[acyl-carrier protein] <=> 3-Ketoglutaryl-[acp] methyl ester + CO2 + Acyl-carrier protein (R10115, EC 2.3.1.179). Catalysed by 3-oxoacyl-[acyl-carrier-protein] synthase II: fabF (GENT5_04360).
  3-Ketoglutaryl-[acp] methyl ester => 3-Hydroxyglutaryl-[acp] methyl ester. 3-Ketoglutaryl-[acp] methyl ester + NADPH + H+ <=> 3-Hydroxyglutaryl-[acp] methyl ester + NADP+ (R10116, EC 1.1.1.100). Catalysed by 3-oxoacyl-[acyl-carrier protein] reductase: GENT5_15780.
  Glutaryl-[acp] methyl ester => 3-Ketopimeloyl-[acp] methyl ester. Glutaryl-[acp] methyl ester + Malonyl-[acyl-carrier protein] <=> 3-Ketopimeloyl-[acp] methyl ester + CO2 + Acyl-carrier protein (R10119, EC 2.3.1.179). Catalysed by 3-oxoacyl-[acyl-carrier-protein] synthase II: fabF.
  3-Ketopimeloyl-[acp] methyl ester => 3-Hydroxypimeloyl-[acp] methyl ester. 3-Ketopimeloyl-[acp] methyl ester + NADPH + H+ <=> 3-Hydroxypimeloyl-[acp] methyl ester + NADP+ (R10120, EC 1.1.1.100). Catalysed by 3-oxoacyl-[acyl-carrier protein] reductase: GENT5_15780.
  Thiamin monophosphate => Thiamin diphosphate. ATP + Thiamin monophosphate <=> ADP + Thiamin diphosphate (R00617, EC 2.7.4.16). Catalysed by thiamine-monophosphate kinase: thiL (GENT5_04260).
  2-Methoxy-6-all-trans-polyprenyl-1,4-benzoquinol => 5-Methoxy-2-methyl-3-(all-trans-polyprenyl)benzene-1,4-diol. S-Adenosyl-L-methionine + 2-Methoxy-6-all-trans-polyprenyl-1,4-benzoquinol <=> S-Adenosyl-L-homocysteine + 5-Methoxy-2-methyl-3-(all-trans-polyprenyl)benzene-1,4-diol (R09737, EC 2.1.1.201). Catalysed by demethylmenaquinone methyltransferase / 2-methoxy-6-polyprenyl-1,4-benzoquinol methylase: menG.
  Cob(II)yrinate a,c diamide => Adenosyl cobyrinate a,c diamide. 2 ATP + 2 Cob(II)yrinate a,c diamide + [Reduced NADPH---hemoprotein reductase] <=> 2 Triphosphate + 2 Adenosyl cobyrinate a,c diamide + [Oxidized NADPH---hemoprotein reductase] (R12184, EC 2.5.1.17). Catalysed by cob(I)alamin adenosyltransferase: GENT5_12140.
  Coproporphyrin III => Fe-coproporphyrin III. Fe-coproporphyrin III + 2 H+ <=> Coproporphyrin III + Fe2+ (R11329, EC 4.99.1.9). Catalysed by protoporphyrin/coproporphyrin ferrochelatase: hemH.
  D-Fructose 6-phosphate => D-Mannose 6-phosphate. D-Mannose 6-phosphate <=> D-Fructose 6-phosphate (R00772, EC 5.3.1.8). Catalysed by mannose-6-phosphate isomerase: GENT5_10310.
  UDP-glucose => UDP-glucuronate. UDP-glucose + H2O + 2 NAD+ <=> UDP-glucuronate + 2 NADH + 2 H+ (R00286, EC 1.1.1.22). Catalysed by UDPglucose 6-dehydrogenase: ugd (GENT5_10020).
  2-Oxo-3-hydroxy-4-phosphobutanoate <=> O-Phospho-4-hydroxy-L-threonine. O-Phospho-4-hydroxy-L-threonine + 2-Oxoglutarate <=> 2-Oxo-3-hydroxy-4-phosphobutanoate + L-Glutamate (R05085, EC 2.6.1.52). Catalysed by phosphoserine aminotransferase: serC (GENT5_18990).
  3-Amino-2-oxopropyl phosphate => Pyridoxine phosphate. 3-Amino-2-oxopropyl phosphate + 1-Deoxy-D-xylulose 5-phosphate <=> Pyridoxine phosphate + Orthophosphate + 2 H2O (R05838, EC 2.6.99.2). Catalysed by pyridoxine 5-phosphate synthase: pdxJ (GENT5_02110).
  Pyridoxine phosphate => Pyridoxal phosphate. Pyridoxine phosphate + Oxygen <=> Hydrogen peroxide + Pyridoxal phosphate (R00278, EC 1.4.3.5). Catalysed by pyridoxamine 5'-phosphate oxidase: pdxH (GENT5_16610).
  Thiamine => Thiamin diphosphate. ATP + Thiamine <=> AMP + Thiamin diphosphate (R00619, EC 2.7.6.2). Catalysed by thiamine pyrophosphokinase: GENT5_18490.
  3-Aminopropanal => beta-Alanine. 3-Aminopropanal + NAD+ + H2O <=> beta-Alanine + NADH + H+ (R00904, EC 1.2.1.3). Catalysed by aldehyde dehydrogenase (NAD+): aldH (GENT5_14610).
  8-Amino-7-(carboxyamino)nonanoate => Dethiobiotin. 8-Amino-7-(carboxyamino)nonanoate + ATP <=> Dethiobiotin + ADP + Orthophosphate (R12934, EC 6.3.3.3). Catalysed by dethiobiotin synthetase: bioD.
  Chorismate => 4-Amino-4-deoxychorismate. Chorismate + L-Glutamine <=> 4-Amino-4-deoxychorismate + L-Glutamate (R01716, EC 2.6.1.85). Catalysed by para-aminobenzoate synthetase component I: pabB (GENT5_14530).
  Heme => Heme O. Heme + H2O + trans,trans-Farnesyl diphosphate <=> Heme O + Diphosphate (R07411, EC 2.5.1.141). Catalysed by heme o synthase: ctaB (GENT5_02350).
  Heme O => Heme A. Heme O + H2O + 2 Acceptor <=> Heme A + 2 Reduced acceptor (R07412, EC 1.17.99.9). Catalysed by heme a synthase: GENT5_12510.
  GTP => 7,8-Dihydroneopterin 3'-triphosphate. GTP + H2O <=> 7,8-Dihydroneopterin 3'-triphosphate + Formate (R00424, EC 3.5.4.16). Catalysed by GTP cyclohydrolase IA: folE (GENT5_11560), folE2 (GENT5_19700).
  7,8-Dihydroneopterin 3'-triphosphate => 6-Pyruvoyltetrahydropterin. 7,8-Dihydroneopterin 3'-triphosphate <=> 6-Pyruvoyltetrahydropterin + Triphosphate (R04286, EC 4.2.3.12). Catalysed by 6-pyruvoyltetrahydropterin/6-carboxytetrahydropterin synthase: GENT5_03590, ygcM (GENT5_10550).
  NAD+ => NADP+. ATP + NAD+ <=> ADP + NADP+ (R00104, EC 2.7.1.23). Catalysed by NAD+ kinase: nadK (GENT5_02130).
  Dihydrofolate <=> Folate. Dihydrofolate + NAD+ <=> Folate + NADH + H+ (R02235, EC 1.5.1.3). Catalysed by dihydrofolate reductase: dfrA.
  Folate => Tetrahydrofolate. Tetrahydrofolate + 2 NAD+ <=> Folate + 2 NADH + 2 H+ (R00937, EC 1.5.1.3). Catalysed by dihydrofolate reductase: dfrA.
  Tetrahydrofolate <=> THF-L-glutamate. ATP + Tetrahydrofolate + L-Glutamate <=> ADP + Orthophosphate + THF-L-glutamate (R00942, EC 6.3.2.17). Catalysed by dihydrofolate synthase / folylpolyglutamate synthase: folC.
  Folate => Tetrahydrofolate. Tetrahydrofolate + 2 NADP+ <=> Folate + 2 NADPH + 2 H+ (R00940, EC 1.5.1.3). Catalysed by dihydrofolate reductase: dfrA.
  Dihydrofolate <=> Folate. Dihydrofolate + NADP+ <=> Folate + NADPH + H+ (R02236, EC 1.5.1.3). Catalysed by dihydrofolate reductase: dfrA.
  Enzyme N6-(dihydrolipoyl)lysine <=> Enzyme N6-(lipoyl)lysine. Enzyme N6-(dihydrolipoyl)lysine + NAD+ <=> Enzyme N6-(lipoyl)lysine + NADH + H+ (R07618, EC 1.8.1.4). Catalysed by dihydrolipoyl dehydrogenase: lpdA1 (GENT5_14510), lpdA2 (GENT5_18340).
  L-Methionine => S-Adenosyl-L-methionine. Orthophosphate + Diphosphate + S-Adenosyl-L-methionine <=> ATP + L-Methionine + H2O (R00177, EC 2.5.1.6). Catalysed by S-adenosylmethionine synthetase: metK (GENT5_08600).
  Cob(I)alamin => Cobamide coenzyme. ATP + Cob(I)alamin <=> Triphosphate + Cobamide coenzyme (R01492, EC 2.5.1.17). Catalysed by cob(I)alamin adenosyltransferase: GENT5_12140.
  L-Cysteine => [Enzyme]-S-sulfanylcysteine. [Enzyme]-cysteine + L-Cysteine <=> [Enzyme]-S-sulfanylcysteine + L-Alanine (R07460, EC 2.8.1.7). Catalysed by cysteine desulfurase: GENT5_12040.
  7,8-Dihydrobiopterin => Tetrahydrobiopterin. Tetrahydrobiopterin + NADP+ <=> 7,8-Dihydrobiopterin + NADPH + H+ (R11765, EC 1.5.1.3). Catalysed by dihydrofolate reductase: dfrA.
  THF-polyglutamate <=> THF-polyglutamate. ATP + THF-polyglutamate(n) + L-Glutamate <=> ADP + Orthophosphate + THF-polyglutamate(n+1) (R04241, EC 6.3.2.17). Catalysed by dihydrofolate synthase / folylpolyglutamate synthase: folC.

The pathway described above: Biosynthesis of cofactors - Flavobacterium ammoniigenes
KEGG pathway fan01240
Class: Pathway map

Modules complete in this genome
  Adenine ribonucleotide biosynthesis, IMP => ADP,ATP (M00049)
  Pyrimidine ribonucleotide biosynthesis, UMP => UDP/UTP,CDP/CTP (M00052)
  Coenzyme A biosynthesis, pantothenate => CoA (M00120)
  Heme biosynthesis, plants and bacteria, glutamate => heme (M00121)
  Biotin biosynthesis, pimeloyl-ACP/CoA => biotin (M00123)
  Lipoic acid biosynthesis, plants and bacteria, octanoyl-ACP => dihydrolipoyl-E2/H (M00881)
